1712665.0 (lanl/friendlyNets): Riboflavin metabolism
Organism: Agathobacter ruminis
9 reactions and 5 genes.
The model file names no subsystems; reactions are grouped by the subsystem or pathway that their identifiers have in BiGG, VMH, KEGG or MetaCyc, so a group may be only a fragment of its pathway.

- D-Ribulose5-phosphate → Formate + 3-4-dihydroxy-2-butanone4-phosphate + H+ in the cytosol. D-ribulose 5-phosphate formate-lyase (L-3,4-dihydroxybutan-2-one 4-phosphate-forming) (EC 4.1.99.12), encoded by WP_099385858.1.
- 4--1-D-Ribitylamino-5-aminouracil + 3-4-dihydroxy-2-butanone4-phosphate → 6-7-Dimethyl-8--1-D-ribityllumazine + 2 H2O + Phosphate + H+ in the cytosol. 5-amino-6-(D-ribitylamino)uracil butanedionetransferase (EC 2.5.1.78), encoded by WP_099385859.1.
- H+ + 2 6-7-Dimethyl-8--1-D-ribityllumazine → Riboflavin + 4--1-D-Ribitylamino-5-aminouracil in the cytosol. 6,7-Dimethyl-8-(1-D-ribityl)lumazine:6,7-dimethyl-8-(1-D-ribityl)lumazine 2,3-butanediyltransferase (EC 2.5.1.9), encoded by WP_099385857.1.
- Riboflavin + ATP → FMN + ADP + H+ in the cytosol. ATP:riboflavin 5'-phosphotransferase (EC 2.7.1.26), encoded by WP_031545603.1.
- ATP + FMN → FAD + PPi in the cytosol. ATP:FMN adenylyltransferase (EC 2.7.7.2), encoded by WP_031545603.1.
- GTP + 3 H2O → 2,5-Diamino-6-(5'-phosphoribosylamino)-4-pyrimidineone + PPi + Formate + 3 H+ in the cytosol. GTP 7,8-8,9-dihydrolase (diphosphate-forming) (EC 3.5.4.25), encoded by WP_099385858.1.
- H2O + H+ + 2,5-Diamino-6-(5'-phosphoribosylamino)-4-pyrimidineone → 5-Amino-6--5-phosphoribosylaminouracil + NH3 in the cytosol. 2,5-Diamino-6-hydroxy-4-(5-phosphoribosylamino)-pyrimidine 2-aminohydrolase (EC 3.5.4.26), encoded by WP_242970416.1.
- 5-Amino-6--5-phosphoribitylaminouracil + NADP ⇌ NADPH + H+ + 5-Amino-6--5-phosphoribosylaminouracil in the cytosol. 5-amino-6-(5-phosphoribitylamino)uracil:NADP+ 1'-oxidoreductase (EC 1.1.1.193), encoded by WP_242970416.1.
- 2,5-diamino-6-ribitylamino-4(3H)-pyrimidinone 5'-phosphate + H2O + H+ → NH3 + 5-Amino-6--5-phosphoribitylaminouracil in the cytosol. 2,5-diamino-6-ribitylamino-4(3H)-pyrimidinone 5'-phosphate deaminase (EC 3.5.4.-), encoded by WP_242970416.1.